One subsystem of AGORA2 Escherichia coli KTE17, a genome-scale metabolic model of Escherichia coli KTE17, version 2.01: 5 reactions and 8 genes.

1. 6-phospho-3-hexuloisomerase, EC 5.3.1.27
   D-arabino-6-Phospho-hex-3-ulose ⇌ D-Fructose 6-phosphate  (cytosol)
   Genes: (WP_000116013.1 or WE1_RS10630 or WP_000339042.1) or (WE1_RS02650 or WP_001149592.1)

2. alpha,beta-Dihydroxyethyl-TPP:formaldehyde glycolaldehydetransferase
   alpha,beta-Dihydroxyethyl-ThDP + formaldehyde ⇌ glycerone + H+ + Thiamine diphosphate  (cytosol)
   Genes: WP_000006816.1

3. D-Xylulose-5-phosphate:formaldehyde glycolaldehydetransferase
   formaldehyde + D-xylulose 5-phosphate(2-) ⇌ glycerone + Glyceraldehyde 3-phosphate  (cytosol)
   Genes: WP_000006816.1

4. formaldehyde dehydrogenase, EC 1.1.1, 1.1.1.284
   hydroxymethylglutathione + NAD+ ⇌ S-formylglutathionate(1-) + H+ + NADH  (cytosol)
   Genes: WE1_RS18020 or WP_000842109.1

5. S-(hydroxymethyl)glutathione:NADP+ oxidoreductase, EC 1.1.1.284
   S-(hydroxymethyl)glutathione(1-) + NADP+ ⇌ S-formylglutathionate(1-) + H+ + NADPH  (cytosol)
   Genes: WP_000842109.1 or WE1_RS18020

Genes: WP_000116013.1, WE1_RS10630, WP_000339042.1, WE1_RS02650, WP_001149592.1, WP_000006816.1, WE1_RS18020, WP_000842109.1

Subsystem: Methane metabolism